Vitamin B6 metabolism in Enterococcus faecium E1133
Subsystem of AGORA2 Enterococcus faecium E1133, a genome-scale metabolic model of Enterococcus faecium E1133, version 2.01. It holds 4 reactions and 4 genes.

1. Erythrose 4-phosphate dehydrogenase (E4PD), EC 1.2.1.72
   D-Erythrose 4-phosphate + Water + Nicotinamide adenine dinucleotide <-> 4-Phospho-D-erythronate + 2 proton + Nicotinamide adenine dinucleotide - reduced  (cytosol)
   Genes: 1138890.3.2237.peg or 1138890.3.649.peg

2. Erythronate 4-phosphate (4per) dehydrogenase (PERD), EC 1.1.1.290
   4-Phospho-D-erythronate + Nicotinamide adenine dinucleotide <-> proton + Nicotinamide adenine dinucleotide - reduced + 2-Oxo-3-hydroxy-4-phosphobutanoate  (cytosol)
   Genes: 1138890.3.1635_4.peg

3. Pyridoxine biosynthesis glutamine amidotransferase (PLPS), EC 2.4.2.-
   Glyceraldehyde 3-phosphate + L-glutamine + D-ribulose 5-phosphate(2-) -> L-glutamate + 3 Water + proton + hydrogenphosphate + Pyridoxal 5-phosphate  (cytosol)

4. Pyridoxal Kinase (PYDXK), EC 2.7.1.35
   ATP + Pyridoxal -> ADP + proton + Pyridoxal 5-phosphate  (cytosol)
   Genes: 1138890.3.542_12.peg